Cardiolipin Biosynthesis CL(11:0/a-13:0/a-13:0/i-24:0) (SMP0260271)

Organism: Mus musculus
Category: Metabolite Pathway / Metabolic

Description
Cardiolipin (CL) is an important component of the inner mitochondrial membrane where it constitutes about 20% of the total lipid composition. It is essential for the optimal function of numerous enzymes that are involved in mitochondrial energy metabolism (Wikipedia). Cardiolipin biosynthesis occurs mainly in the mitochondria, but there also exists an alternative synthesis route for CDP-diacylglycerol that takes place in the endoplasmic reticulum. This second route may supplement this pathway. All membrane-localized enzymes are coloured dark green in the image. First, dihydroxyacetone phosphate (or glycerone phosphate) from glycolysis is used by the cytosolic enzyme glycerol-3-phosphate dehydrogenase [NAD(+)] to synthesize sn-glycerol 3-phosphate. Second, the mitochondrial outer membrane enzyme glycerol-3-phosphate acyltransferase esterifies an acyl-group to the sn-1 position of sn-glycerol 3-phosphate to form 1-acyl-sn-glycerol 3-phosphate (lysophosphatidic acid or LPA). Third, the enzyme 1-acyl-sn-glycerol-3-phosphate acyltransferase converts LPA into phosphatidic acid (PA or 1,2-diacyl-sn-glycerol 3-phosphate) by esterifying an acyl-group to the sn-2 position of the glycerol backbone. PA is then transferred to the inner mitochondrial membrane to continue cardiolipin synthesis. Fourth, magnesium-dependent phosphatidate cytidylyltransferase catalyzes the conversion of PA into CDP-diacylglycerol. Fifth, CDP-diacylglycerol--glycerol-3-phosphate 3-phosphatidyltransferase synthesizes phosphatidylglycerophosphate (PGP). Sixth, phosphatidylglycerophosphatase and protein-tyrosine phosphatase dephosphorylates PGP to form phosphatidylglycerol (PG). Last, cardiolipin synthase catalyzes the synthesis of cardiolipin by transferring a phosphatidyl group from a second CDP-diacylglycerol to PG. It requires a divalent metal cation cofactor.

Reactions among these elements
1. Dihydroxyacetone phosphate + NADH => Glycerol 3-phosphate + NAD; catalyst: Glycerol-3-phosphate dehydrogenase [NAD(+)], cytoplasmic (Gpd1)

Proteins
Glycerol-3-phosphate dehydrogenase [NAD(+)], cytoplasmic (Gpd1, P13707); Glycerol-3-phosphate dehydrogenase [NAD(+)], cytoplasmic (Gpd1, Q5DTS5); 1-Acyl-sn-glycerol-3-phosphate acyltransferase epsilon (Agpat5, Q9D1E8); 1-acyl-sn-glycerol-3-phosphate acyltransferase epsilon (Agpat5, Q8CGN6); Phosphatidate cytidylyltransferase 2 (Cds2, Q99L43); Phosphatidate cytidylyltransferase 2 (Cds2, Q6NSU1); CDP-diacylglycerol--glycerol-3-phosphate 3-phosphatidyltransferase, mitochondrial (Pgs1, Q8BHF7); CDP-diacylglycerol--glycerol-3-phosphate 3-phosphatidyltransferase, mitochondrial (Pgs1, Q8R4R7); Phosphatidylglycerophosphatase and protein-tyrosine phosphatase 1 (Ptpmt1, Q66GT5); Phosphatidylglycerophosphatase and protein-tyrosine phosphatase 1 (Ptpmt1, Q9D622); Glycerol-3-phosphate acyltransferase; Cardiolipin synthase

Genes in the diagram
Gpam, Crls1

Metabolites
Anteisotridecanoyl-CoA; CDP-DG(a-13:0/i-24:0); Coenzyme A; Cytidine monophosphate; Cytidine triphosphate; Dihydroxyacetone phosphate; Glycerol 3-phosphate; Hydrogen Ion; NAD; NADH; PG(16:0/16:0); Phosphate; Pyrophosphate; Undecanoyl-CoA; Water

References
PMID 3027100, PMID 3755721, PMID 3015943, PMID 1721057, PMID 16682971, PMID 16141072